Cell wall biosynthesis in Holdemania filiformis VPI J1-31B-1, DSM 12042
Subsystem of AGORA 1.03 Holdemania filiformis VPI J1-31B-1, DSM 12042, a genome-scale metabolic model of Holdemania filiformis VPI J1-31B-1, DSM 12042. It holds 29 reactions and 20 genes.

- N-Acetyl-D-muramoyl-L-alanine + H2O => N-Acetyl-D-muramoate + L-alanine in the cytosol. N-acetylmuramoyl-L-alanine amidase (EC 3.5.1.28), encoded by 545696.5.peg.3325.
- L-alanine + ATP + UDP-N-acetylmuramate => ADP + H+ + phosphate + UDP-N-acetylmuramoyl-L-alanine in the cytosol. UDP-N-acetylmuramoyl-L-alanine synthetase (EC 6.3.2.8), encoded by 545696.5.peg.3074.
- ATP + D-Glutamate + UDP-N-acetylmuramoyl-L-alanine => ADP + H+ + phosphate + UDP-N-acetylmuramoyl-L-alanyl-D-glutamate in the cytosol. UDP-N-acetylmuramoyl-L-alanyl-D-glutamate synthetase (EC 6.3.2.9), encoded by 545696.5.peg.1285.
- meso-2,6-Diaminoheptanedioate + ATP + UDP-N-acetylmuramoyl-L-alanyl-D-glutamate => ADP + H+ + phosphate + UDP-N-acetylmuramoyl-L-alanyl-D-gamma-glutamyl-meso-2,6-diaminopimelate in the cytosol. UDP-N-acetylmuramoyl-L-alanyl-D-glutamyl-meso-2,6-diaminopimelate synthetase (EC 6.3.2.13), encoded by 545696.5.peg.1283 or 545696.5.peg.2791.
- D-Alanyl-D-alanine + ATP + UDP-N-acetylmuramoyl-L-alanyl-D-gamma-glutamyl-meso-2,6-diaminopimelate => ADP + H+ + phosphate + UDP-N-acetylmuramoyl-L-alanyl-D-glutamyl-meso-2,6-diaminopimeloyl-D-alanyl-D-alanine in the cytosol. UDP-N-acetylmuramoyl-L-alanyl-D-glutamyl-meso-2,6-diaminopimeloyl-D-alanyl-D-alanine synthetase (EC 6.3.2.10), encoded by 545696.5.peg.3440.
- Undecaprenyl phosphate + UDP-N-acetylmuramoyl-L-alanyl-D-glutamyl-meso-2,6-diaminopimeloyl-D-alanyl-D-alanine => Undecaprenyl-diphospho-N-acetylmuramoyl-L-alanyl-D-glutamyl-meso-2,6-diaminopimeloyl-D-alanyl-D-alanine + UMP in the cytosol. phospho-N-acetylmuramoyl-pentapeptide-transferase (meso-2,6-diaminopimelate) (EC 2.7.8.13), encoded by 545696.5.peg.1284.
- UDP-N-acetyl-alpha-D-glucosamine(2-) + Undecaprenyl-diphospho-N-acetylmuramoyl-L-alanyl-D-glutamyl-meso-2,6-diaminopimeloyl-D-alanyl-D-alanine => H+ + Undecaprenyl-diphospho-N-acetylmuramoyl-(N-acetylglucosamine)-L-ala-D-glu-meso-2,6-diaminopimeloyl-D-ala-D-ala + UDP in the cytosol. UDP-N-acetylglucosamine-N-acetylmuramyl-(pentapeptide)pyrophosphoryl-undecaprenol N-acetylglucosamine transferase (EC 2.4.1.227), encoded by 545696.5.peg.2710.
- Peptidoglycan polymer (n-1 subunits) + H+ + Undecaprenyl-diphospho-N-acetylmuramoyl-(N-acetylglucosamine)-L-ala-D-glu-meso-2,6-diaminopimeloyl-D-ala-D-ala => Peptidoglycan polymer (n subunits) + CO2 + Undecaprenyl diphosphate in the cytosol. Peptidoglycan subunit synthesis, encoded by 545696.5.peg.1010 or 545696.5.peg.1244 or 545696.5.peg.2086 or 545696.5.peg.3018.
- H2O + Undecaprenyl diphosphate => H+ + phosphate + Undecaprenyl phosphate in the cytosol. undecaprenyl-diphosphatase, encoded by 545696.5.peg.3163.
- UDP-N-acetyl-alpha-D-glucosamine(2-) + Undecaprenyl phosphate => UMP + Undecaprenyl diphospho N-acetyl-glucosamine in the cytosol. UDP-N-acetylglucosamine:undecaprenylphosphate N-acetylglucosamine -1-phosphate transferase, encoded by 545696.5.peg.941.
- UDP-N-acetylmuramoyl-L-alanyl-gamma-D-glutamyl-L-lysyl-D-alanyl-D-alanine + Undecaprenyl phosphate => Undecaprenyl-diphospho-N-acetylmuramoyl-L-alanyl-gamma-D-glutamyl-L-lysyl-D-alanyl-D-alanine + UMP in the cytosol. phospho-N-acetylmuramoyl-pentapeptide-transferase (gamma-glutamate) (EC 2.7.8.13), encoded by 545696.5.peg.1284.
- Undecaprenyl-diphospho-N-acetylmuramoyl-L-alanyl-gamma-D-glutamyl-L-lysyl-D-alanyl-D-alanine + UDP-N-acetyl-alpha-D-glucosamine(2-) => H+ + Undecaprenyl-diphospho-N-acetylmuramoyl-(N-acetylglucosamine)-L-alanyl-gamma-D-glutamyl-L-lysyl-D-alanyl-D-alanine + UDP in the cytosol. UDP-N-acetylglucosamine-N-acetylmuramyl-(pentapeptide)pyrophosphoryl-undecaprenol N-acetylglucosamine transferase (EC 2.4.1.227), encoded by 545696.5.peg.2710.
- Acetyl-CoA + D-Glucosamine 1-phosphate => N-Acetyl-D-glucosamine 1-phosphate + CoA + H+ in the cytosol. glucosamine-1-phosphate N-acetyltransferase (EC 2.3.1.157, 2.3.1.4), encoded by 545696.5.peg.531.
- Glycerol 3-phosphate + fa6coa,Iso-C16:0 CoA Isohexadecanoyl-CoA <=> 1-hexadecanoyl-sn-glycerol 3-phosphate + CoA in the cytosol. Hexadecanoyl(palmitoyl)-glycerol-3-phosphate O-acyltransferase, encoded by 545696.5.peg.1246.
- D-Glucosamine 1-phosphate <=> D-Glucosamine 6-phosphate in the cytosol. phosphoglucosamine mutase (EC 5.4.2.10), encoded by 545696.5.peg.3451.
- Glycerol 3-phosphate + Stearoyl-CoA (n-C18:0CoA) => 1-octadecanoyl-sn-glycerol 3-phosphate + CoA in the cytosol. Stearoyl-glycerol-3-phosphate O-acyltransferase, encoded by 545696.5.peg.1246.
- Glycerol 3-phosphate + Tetradecanoyl-CoA (n-C14:0CoA) <=> 1-tetradecanoyl-sn-glycerol 3-phosphate + CoA in the cytosol. Tetradecanoyl-CoA(myristoyl)-glycerol-3-phosphate O-acyltransferase, encoded by 545696.5.peg.1246.
- Myristoyllipoteichoic acid (n=24), linked, unsubstituted + 24 UDP-N-acetyl-alpha-D-glucosamine(2-) <=> 24 H+ + Myristoyllipoteichoic acid (n=24), linked, N-acetyl-D-glucosamine + 24 UDP in the cytosol. myristoyl-lipoteichoic acid synthesis (n=24), linked, N-acetylglucosamine substituted, encoded by 545696.5.peg.941.
- Palmitoyllipoteichoic acid (n=24), linked, unsubstituted + 24 UDP-N-acetyl-alpha-D-glucosamine(2-) <=> 24 H+ + Palmitoyllipoteichoic acid (n=24), linked, N-acetyl-D-glucosamine + 24 UDP in the cytosol. palmitoyl-lipoteichoic acid synthesis (n=24), linked, N-acetylglucosamine substituted, encoded by 545696.5.peg.941.
- Stearoyllipoteichoic acid (n=24), linked, unsubstituted + 24 UDP-N-acetyl-alpha-D-glucosamine(2-) <=> 24 H+ + Stearoyllipoteichoic acid (n=24), linked, N-acetyl-D-glucosamine + 24 UDP in the cytosol. stearoyl-lipoteichoic acid synthesis (n=24), linked, N-acetylglucosamine substituted, encoded by 545696.5.peg.941.
- Anteisopentadecanoyllipoteichoic acid (n=24), linked, unsubstituted + 24 UDP-N-acetyl-alpha-D-glucosamine(2-) <=> Anteisopentadecanoyllipoteichoic acid (n=24), linked, N-acetyl-D-glucosamine + 24 H+ + 24 UDP in the cytosol. anteisopentadecanoyl-lipoteichoic acid synthesis (n=24), linked, N-acetylglucosamine substituted, encoded by 545696.5.peg.941.
- Anteisoheptadecanoyllipoteichoic acid (n=24), linked, unsubstituted + 24 UDP-N-acetyl-alpha-D-glucosamine(2-) <=> Anteisoheptadecanoyllipoteichoic acid (n=24), linked, N-acetyl-D-glucosamine + 24 H+ + 24 UDP in the cytosol. anteisoheptadecanoyl-lipoteichoic acid synthesis (n=24), linked, N-acetylglucosamine substituted, encoded by 545696.5.peg.941.
- Isotetradecanoyllipoteichoic acid (n=24), linked, unsubstituted + 24 UDP-N-acetyl-alpha-D-glucosamine(2-) <=> 24 H+ + Isotetradecanoyllipoteichoic acid (n=24), linked, N-acetyl-D-glucosamine + 24 UDP in the cytosol. isotetradecanoyl-lipoteichoic acid synthesis (n=24), linked, N-acetylglucosamine substituted, encoded by 545696.5.peg.941.
- Isopentadecanoyllipoteichoic acid (n=24), linked, unsubstituted + 24 UDP-N-acetyl-alpha-D-glucosamine(2-) <=> 24 H+ + Isopentadecanoyllipoteichoic acid (n=24), linked, N-acetyl-D-glucosamine + 24 UDP in the cytosol. isopentadecanoyl-lipoteichoic acid synthesis (n=24), linked, N-acetylglucosamine substituted, encoded by 545696.5.peg.941.
- Isohexadecanoyllipoteichoic acid (n=24), linked, unsubstituted + 24 UDP-N-acetyl-alpha-D-glucosamine(2-) <=> 24 H+ + Isohexadecanoyllipoteichoic acid (n=24), linked, N-acetyl-D-glucosamine + 24 UDP in the cytosol. isohexadecanoyl-lipoteichoic acid synthesis (n=24), linked, N-acetylglucosamine substituted, encoded by 545696.5.peg.941.
- Isoheptadecanoyllipoteichoic acid (n=24), linked, unsubstituted + 24 UDP-N-acetyl-alpha-D-glucosamine(2-) <=> 24 H+ + Isoheptadecanoyllipoteichoic acid (n=24), linked, N-acetyl-D-glucosamine + 24 UDP in the cytosol. isoheptadecanoyl-lipoteichoic acid synthesis (n=24), linked, N-acetylglucosamine substituted, encoded by 545696.5.peg.941.
- H+ + NADPH + UDP-N-acetyl-3-O-(1-carboxyvinyl)-D-glucosamine => NADP+ + UDP-N-acetylmuramate in the cytosol. UDP-N-acetylenolpyruvoylglucosamine reductase (EC 1.3.1.98), encoded by 545696.5.peg.1523 or 545696.5.peg.2711.
- Farnesyl diphosphate + 8 Isopentenyl diphosphate => 8 Diphosphate + Undecaprenyl diphosphate in the cytosol. Undecaprenyl diphosphate synthase (EC 2.5.1, 2.5.1.31, 2.5.1.), no gene assigned.
- 2-Octaprenyl-6-methoxy-1,4-benzoquinone + S-Adenosyl-L-methionine => 2-Octaprenyl-3-methyl-6-methoxy-1,4-benzoquinone + S-Adenosyl-L-homocysteine + H+ in the cytosol. URFGTT (EC 2.1.1.163, 2.1.1.201), encoded by 545696.5.peg.3450.